One subsystem of 473819.7 (emmamglass/ProbioticsAndWomensHealth), a genome-scale metabolic model of Bifidobacterium dentium ATCC 27678: 11 reactions and 9 genes.
The model file names no subsystems; reactions are grouped by the subsystem or pathway that their identifiers have in BiGG, VMH, KEGG or MetaCyc, so a group may be only a fragment of its pathway.
Gene identifiers with a prefix, such as tpar:AV541_04870, appear to be sequence matches in KEGG and can belong to other species.

1. Phsophatidyl-L-serine carboxy-lyase, EC 4.1.1.65
   ps_BS + H+ <-> Phosphatidylethanolamine + CO2  (cytosol)
   Genes: tpar:AV541_04870

2. 1-Acyl-sn-glycero-3-phosphoethanolamine aldehydohydrolase, EC 3.1.1.5
   L-2-Lysophosphatidylethanolamine + H2O <-> Carboxylic acid + Glycerophosphoethanolamine + H+  (cytosol)
   Genes: tpty:NCTC11468_01450

3. 2-Lysophosphatidylcholine Acylhydrolase, EC 3.1.1.5
   2-Lysolecithin + H2O <-> Glycerophosphocholine + Carboxylic acid + H+  (cytosol)
   Genes: tpty:NCTC11468_01450

4. Sn-Glycero-3-Phosphocholine Glycerophosphohydrolase, EC 3.1.4.2, 3.1.4.46
   H2O + Glycerophosphocholine -> Choline + H+ + Glycerol-3-phosphate  (cytosol)
   Genes: thep:DYI95_009930

5. CDPdiacylglycerol:sn-glycerol-3-phosphate 3-phosphatidyltransferase, EC 2.7.8.5
   Glycerol-3-phosphate + CDP-diacylglycerol <-> Phosphatidylglycerophosphate + CMP + H+  (cytosol)
   Genes: bde:BDP_1181 or bde:BDP_1425

6. 1.1.1.8-RXN, EC 1.1.1.94
   NAD + Glycerol-3-phosphate <-> NADH + H+ + Glycerone-phosphate  (cytosol)
   Genes: bde:BDP_0282

7. Glycerol-3-Phosphate Dehydrogenase (Nad(P)+)-(Nadp), EC 1.1.1.94
   NADP + Glycerol-3-phosphate <-> NADPH + H+ + Glycerone-phosphate  (cytosol)
   Genes: bde:BDP_0282

8. Glycerophosphodiester phosphodiesterase (Glycerophosphoethanolamine), EC 3.1.4.2, 3.1.4.46
   H2O + Glycerophosphoethanolamine -> Aminoethanol + H+ + Glycerol-3-phosphate  (cytosol)
   Genes: thep:DYI95_009930

9. CTP:phosphatidate cytidyltransferase, EC 2.7.7.41
   CTP + 1,2-diacyl-sn-glycerol 3-phosphate <-> PPi + CDP-diacylglycerol  (cytosol)
   Genes: bde:BDP_1197

10. Cdp-Diacylglycerol:Phosphatidylglycerol 3-Phosphatidyltransferase, EC 2.7.8.-
   CDP-diacylglycerol + Phosphatidylglycerol <-> Cardiolipin + CMP + H+  (cytosol)
   Genes: bde:BDP_1186

11. cardiolipin synthase, EC 2.7.8.-
   2 Phosphatidylglycerol <-> Cardiolipin + Glycerol  (cytosol)
   Genes: anr:Ana3638_18280

Subsystem: Glycerophospholipid metabolism